One subsystem of Model Exported from COBRA Toolbox (emilpaulitz/PCM), a genome-scale metabolic model of an organism or community that the file does not name: 8 reactions and 3 genes.

- beta-D-glucose 6-phosphate + 0.0396001 prot_G01360 → Glucose 1-phosphate in the chloroplast. Phosphoglucomutase (EC 5.4.2.2), encoded by ATAre_1_5G49760.
- Glucose 1-phosphate + 0.116747 prot_G01360 → beta-D-glucose 6-phosphate in the chloroplast. Phosphoglucomutase (reversible) (EC 5.4.2.2), encoded by ATAre_1_5G49760.
- 2 H+, proton + Glucose 1-phosphate + 0.116747 prot_G01360 → D-Glucose 6-phosphate in the chloroplast. alpha-D-glucose 1,6-phosphomutase (EC 5.4.2.2), encoded by ATAre_1_5G49760.
- D-Glucose 6-phosphate + 0.0396001 prot_G01360 → 2 H+, proton + Glucose 1-phosphate in the chloroplast. alpha-D-glucose 1,6-phosphomutase (reversible) (EC 5.4.2.2), encoded by ATAre_1_5G49760.
- Uridine triphosphate + H+, proton + Glucose 1-phosphate + 0.0365105 prot_G00680 → Diphosphate, Pyrophosphate + UDP-Glucose in the chloroplast. UDPG pyrophosphorylase (EC 2.7.7.9), encoded by ATAre_1_3G51000.
- Diphosphate, Pyrophosphate + UDP-Glucose + 0.0365105 prot_G00680 → Uridine triphosphate + H+, proton + Glucose 1-phosphate in the chloroplast. UDPG pyrophosphorylase (reversible) (EC 2.7.7.9), encoded by ATAre_1_3G51000.
- alpha-D-Glucose 6-phosphate + 0.00467626 prot_G01040 → D-Fructose 6-phosphate in the chloroplast. alpha-D-Glucose 6-phosphate ketol-isomerase (EC 5.3.1.9), encoded by ATAre_1_4G31250.
- D-Fructose 6-phosphate + 0.0239568 prot_G01040 → alpha-D-Glucose 6-phosphate in the chloroplast. alpha-D-Glucose 6-phosphate ketol-isomerase (reversible) (EC 5.3.1.9), encoded by ATAre_1_4G31250.

Genes: ATAre_1_5G49760, ATAre_1_4G31250, ATAre_1_3G51000

Subsystem: MetaCyc:sucrose degradation II (sucrose synthase)